Pathway: Metabolic pathways - Shigella sp. PIB (part 6 of 9)
KEGG pathway shig01100
Organism: Shigella sp. PIB (Prokaryotes > Bacteria > Enterobacteria > Shigella)
The steps and any description are KEGG's general ones. This genome's genes are matched to them by orthology.
Only part of this genome's gene assignments is listed here.

## Further reactions
* 5,10-Methylenetetrahydrofolate <=> 5-Methyltetrahydrofolate. 5-Methyltetrahydrofolate + NAD+ <=> 5,10-Methylenetetrahydrofolate + NADH + H+ (R07168, EC 1.5.1.54). Catalysed by methylenetetrahydrofolate reductase (NADH): metF (LXH19_21145).
* Thiamin monophosphate <=> Thiamine. Thiamin monophosphate + H2O <=> Thiamine + Orthophosphate (R02135, EC 3.1.3.1, 3.1.3.100). Catalysed by alkaline phosphatase: phoA; ribosome biogenesis GTPase / thiamine phosphate phosphatase: rsgA (LXH19_20000).
* 5-Hydroxyisourate <=> 5-Hydroxy-2-oxo-4-ureido-2,5-dihydro-1H-imidazole-5-carboxylate. 5-Hydroxyisourate + H2O <=> 5-Hydroxy-2-oxo-4-ureido-2,5-dihydro-1H-imidazole-5-carboxylate (R06601, EC 3.5.2.17). Catalysed by 5-hydroxyisourate hydrolase: hiuH (LXH19_09125).
* (S)-Allantoin <=> Allantoate. (S)-Allantoin + H2O <=> Allantoate (R02425, EC 3.5.2.5). Catalysed by allantoinase: allB (LXH19_16150).
* L-Threonine <=> 2-Oxobutanoate. L-Threonine <=> 2-Oxobutanoate + Ammonia (R00996, EC 4.3.1.19). Catalysed by threonine dehydratase: tdcB (LXH19_03115), ilvA (LXH19_22020).
* S-Adenosyl-L-homocysteine <=> S-Ribosyl-L-homocysteine. S-Adenosyl-L-homocysteine + H2O <=> S-Ribosyl-L-homocysteine + Adenine (R00194, EC 3.2.2.9). Catalysed by adenosylhomocysteine nucleosidase: mtnN.
* 7,8-Dihydroneopterin 3'-triphosphate <=> 6-Pyruvoyltetrahydropterin. 7,8-Dihydroneopterin 3'-triphosphate <=> 6-Pyruvoyltetrahydropterin + Triphosphate (R04286, EC 4.2.3.12). Catalysed by 6-pyruvoyltetrahydropterin/6-carboxytetrahydropterin synthase: queD.
* N-Acetyl-D-mannosamine <=> N-Acetyl-D-mannosamine 6-phosphate. ATP + N-Acetyl-D-mannosamine <=> ADP + N-Acetyl-D-mannosamine 6-phosphate (R02705, EC 2.7.1.60). Catalysed by N-acylmannosamine kinase: nanK (LXH19_02630).
* Ammonia <=> L-Glutamine. ATP + L-Glutamate + Ammonia <=> ADP + Orthophosphate + L-Glutamine (R00253, EC 6.3.1.2). Catalysed by glutamine synthetase: glnA (LXH19_21520).
* (2R)-3-Sulfolactate <=> 3-Sulfopyruvate. (2R)-3-Sulfolactate + NAD+ <=> 3-Sulfopyruvate + NADH + H+ (R07136, EC 1.1.1.37). Catalysed by malate dehydrogenase: mdh.
* O-Phospho-L-homoserine <=> L-Threonine. O-Phospho-L-homoserine + H2O <=> L-Threonine + Orthophosphate (R01466, EC 4.2.3.1). Catalysed by threonine synthase: thrC (LXH19_18775).
* Reduced FMN <=> FMN. Reduced FMN + NAD+ <=> FMN + NADH + H+ (R05705, EC 1.5.1.41). Catalysed by NAD(P)H-flavin reductase: fre (LXH19_21655).
* 3,4-Dihydroxyphenylacetate <=> 2-Hydroxy-5-carboxymethylmuconate semialdehyde. 3,4-Dihydroxyphenylacetate + Oxygen <=> 2-Hydroxy-5-carboxymethylmuconate semialdehyde (R03303, EC 1.13.11.15). Catalysed by 3,4-dihydroxyphenylacetate 2,3-dioxygenase: hpaD (LXH19_19115).
* 2-Hydroxy-5-carboxymethylmuconate semialdehyde <=> 5-Carboxymethyl-2-hydroxymuconate. 2-Hydroxy-5-carboxymethylmuconate semialdehyde + NAD+ + H2O <=> 5-Carboxymethyl-2-hydroxymuconate + NADH + H+ (R04418, EC 1.2.1.60). Catalysed by 5-carboxymethyl-2-hydroxymuconic-semialdehyde dehydrogenase: hpaE (LXH19_19110).
* 1-Dephospho-KDO2-lipid A <=> 1-PEtN-KDO2-lipid A. Phosphatidylethanolamine + 1-Dephospho-KDO2-lipid A <=> Diacylglycerol + 1-PEtN-KDO2-lipid A (R12202, EC 2.7.8.43). Catalysed by lipid A ethanolaminephosphotransferase: eptA (LXH19_20270).
* L-Serine <=> Pyruvate. L-Serine <=> Pyruvate + Ammonia (R00220, EC 4.3.1.17, 4.3.1.19). Catalysed by L-serine dehydratase: tdcG (LXH19_03140), sdaB (LXH19_04940), sdaA (LXH19_09885); threonine dehydratase: tdcB, ilvA.
* 8-Amino-7-(carboxyamino)nonanoate <=> Dethiobiotin. 8-Amino-7-(carboxyamino)nonanoate + ATP <=> Dethiobiotin + ADP + Orthophosphate (R12934, EC 6.3.3.3). Catalysed by dethiobiotin synthetase: bioD.
* Decaprenol phosphate + UDP-N-acetyl-D-glucosamine <=> GlcNAc-pyrophosphoryldecaprenol. UDP-N-acetyl-D-glucosamine + Decaprenol phosphate <=> UMP + GlcNAc-pyrophosphoryldecaprenol (R12075, EC 2.7.8.35). Catalysed by UDP-GlcNAc:undecaprenyl-phosphate/decaprenyl-phosphate GlcNAc-1-phosphate transferase: wecA (LXH19_21970).
* 1D-myo-Inositol 3-phosphate <=> myo-Inositol. 1D-myo-Inositol 3-phosphate + H2O <=> myo-Inositol + Orthophosphate (R01187, EC 3.1.3.25). Catalysed by myo-inositol-1(or 4)-monophosphatase: suhB (LXH19_06145).
* (S)-Malate <=> Pyruvate + CO2. (S)-Malate + NADP+ <=> Pyruvate + CO2 + NADPH + H+ (R00216, EC 1.1.1.40). Catalysed by malate dehydrogenase (oxaloacetate-decarboxylating)(NADP+): maeB (LXH19_06800).
* sn-Glycerol 3-phosphate <=> 1-Acyl-sn-glycerol 3-phosphate. sn-Glycerol 3-phosphate + Acyl-CoA <=> 1-Acyl-sn-glycerol 3-phosphate + CoA (R00851, EC 2.3.1.15). Catalysed by glycerol-3-phosphate O-acyltransferase: plsB (LXH19_20610).
* (S)-1-Pyrroline-5-carboxylate <=> L-Proline. L-Proline + NAD+ <=> (S)-1-Pyrroline-5-carboxylate + NADH + H+ (R01248, EC 1.5.1.2). Catalysed by pyrroline-5-carboxylate reductase: proC.
* 1,6-Anhydro-N-acetyl-beta-muramate <=> N-Acetylmuramic acid 6-phosphate. ATP + 1,6-Anhydro-N-acetyl-beta-muramate + H2O <=> ADP + N-Acetylmuramic acid 6-phosphate (R12755, EC 2.7.1.170). Catalysed by anhydro-N-acetylmuramic acid kinase: anmK (LXH19_10775).
* dTDP-4-oxo-6-deoxy-D-glucose <=> dTDP-4-amino-4,6-dideoxy-D-galactose. dTDP-4-amino-4,6-dideoxy-D-galactose + 2-Oxoglutarate <=> dTDP-4-oxo-6-deoxy-D-glucose + L-Glutamate (R04438, EC 2.6.1.59). Catalysed by dTDP-4-amino-4,6-dideoxygalactose transaminase: rffA (LXH19_21935).
* Prephenate <=> L-Arogenate. Oxaloacetate + L-Arogenate <=> L-Aspartate + Prephenate (R01731, EC 2.6.1.57). Catalysed by aromatic-amino-acid transaminase: tyrB.
* alpha-D-Glucose 6-phosphate <=> D-Glucose 1-phosphate. D-Glucose 1-phosphate <=> alpha-D-Glucose 6-phosphate (R00959, EC 5.4.2.2). Catalysed by phosphoglucomutase: pgm.
* L-Ornithine <=> D-Ornithine (R00672, EC 5.1.1.10). Catalysed by amino-acid racemase: ygeA.
* L-Arogenate <=> L-Phenylalanine. L-Arogenate <=> L-Phenylalanine + H2O + CO2 (R00691, EC 4.2.1.51). Catalysed by chorismate mutase / prephenate dehydratase: pheA.
* N-Acetyl-D-glucosamine <=> N-Acetyl-D-glucosamine 6-phosphate. ATP + N-Acetyl-D-glucosamine <=> ADP + N-Acetyl-D-glucosamine 6-phosphate (R01201, EC 2.7.1.59). Catalysed by N-acetylglucosamine kinase: nagK (LXH19_13095).
* L-Ornithine <=> Putrescine. L-Ornithine <=> Putrescine + CO2 (R00670, EC 4.1.1.17). Catalysed by ornithine decarboxylase: speC (LXH19_04000).
* UDP-N-acetyl-alpha-D-glucosamine <=> UDP-N-acetyl-D-mannosamine (R00420, EC 5.1.3.14). Catalysed by UDP-N-acetylglucosamine 2-epimerase (non-hydrolysing): wecB (LXH19_08870), wecB (LXH19_21960).
* Hexadecanoic acid <=> Palmitoyl-CoA. ATP + Hexadecanoic acid + CoA <=> AMP + Palmitoyl-CoA + Diphosphate (R01280, EC 6.2.1.3). Catalysed by long-chain-fatty-acid---CoA ligase: fadD (LXH19_09930).
* Ubiquinone + NADH + H+ => Ubiquinol + NAD+. Ubiquinone + NADH + H+ + 4 H+ <=> Ubiquinol + NAD+ + 4 H+ (R11945, EC 7.1.1.2). Catalysed by NADH-quinone oxidoreductase subunit A: nuoA (LXH19_07635); NADH-quinone oxidoreductase subunit B: nuoB (LXH19_07640); NADH-quinone oxidoreductase subunit E: nuoE (LXH19_07650); NADH-quinone oxidoreductase subunit F: nuoF (LXH19_07655); NADH-quinone oxidoreductase subunit G: nuoG (LXH19_07660); NADH-quinone oxidoreductase subunit H: nuoH (LXH19_07665); NADH-quinone oxidoreductase subunit I: nuoI (LXH19_07670); NADH-quinone oxidoreductase subunit J: nuoJ (LXH19_07675); NADH-quinone oxidoreductase subunit K: nuoK (LXH19_07680); NADH-quinone oxidoreductase subunit L: nuoL (LXH19_07685); NADH-quinone oxidoreductase subunit M: nuoM (LXH19_07690); NADH-quinone oxidoreductase subunit N: nuoN (LXH19_07695).
* D-Ribose 5-phosphate <=> 5-Phospho-alpha-D-ribose 1-diphosphate. ATP + D-Ribose 5-phosphate <=> AMP + 5-Phospho-alpha-D-ribose 1-diphosphate (R01049, EC 2.7.6.1). Catalysed by ribose-phosphate pyrophosphokinase: prs (LXH19_12710).
* 2-Oxoadipate <=> Glutaryl-CoA. 2-Oxoadipate + CoA + NAD+ <=> Glutaryl-CoA + CO2 + NADH + H+ (R01933, EC 1.2.1.-). Catalysed by dihydrolipoyl dehydrogenase: lpdA; 2-oxoglutarate dehydrogenase E2 component (dihydrolipoamide succinyltransferase): odhB.
* Malonyl-[acyl-carrier protein] + Hexadecanoyl-[acp] <=> 3-Oxostearoyl-[acp]. Hexadecanoyl-[acp] + Malonyl-[acyl-carrier protein] <=> 3-Oxostearoyl-[acp] + Acyl-carrier protein + CO2 (R07762, EC 2.3.1.41). Catalysed by 3-oxoacyl-[acyl-carrier-protein] synthase I: LXH19_01355.
* (3R)-3-Hydroxyoctadecanoyl-[acyl-carrier protein] <=> (2E)-Octadecenoyl-[acp]. (3R)-3-Hydroxyoctadecanoyl-[acyl-carrier protein] <=> (2E)-Octadecenoyl-[acp] + H2O (R07764, EC 2.3.1.-, 4.2.1.-). Catalysed by 3-hydroxyacyl-[acyl-carrier-protein] dehydratase: fabZ.
* (2E)-Octadecenoyl-[acp] <=> Octadecanoyl-[acyl-carrier protein]. (2E)-Octadecenoyl-[acp] + NADH + H+ <=> Octadecanoyl-[acyl-carrier protein] + NAD+ (R07765, EC 1.3.1.9). Catalysed by enoyl-[acyl-carrier protein] reductase I: fabI.
* Octanoic acid <=> [Lipoyl-carrier protein E2]-N6-octanoyl-L-lysine. ATP + Octanoic acid + Lipoyl-carrier protein E2 <=> [Lipoyl-carrier protein E2]-N6-octanoyl-L-lysine + AMP + Diphosphate (R12429, EC 6.3.1.20). Catalysed by lipoate---protein ligase: lplA (LXH19_18930).
* Retinol <=> Retinal. Retinol + NAD+ <=> Retinal + NADH + H+ (R02124, EC 1.1.1.1). Catalysed by S-(hydroxymethyl)glutathione dehydrogenase / alcohol dehydrogenase: frmA (LXH19_16925); alcohol dehydrogenase, propanol-preferring: adhP (LXH19_11495).
* CoA <=> Acyl-carrier protein. CoA + Apo-[acyl-carrier protein] <=> Adenosine 3',5'-bisphosphate + Acyl-carrier protein (R01625, EC 2.7.8.7, 2.7.8.-). Catalysed by holo-[acyl-carrier protein] synthase: acpS (LXH19_05990); enterobactin synthetase component D / holo-[acyl-carrier protein] synthase: entD (LXH19_15935); 4'-phosphopantetheinyl transferase: acpT (LXH19_01335).
* Acyl-carrier protein <=> Pantetheine 4'-phosphate. Acyl-carrier protein + H2O <=> Pantetheine 4'-phosphate + Apo-[acyl-carrier protein] (R01623, EC 3.1.4.14). Catalysed by acyl carrier protein phosphodiesterase: acpH (LXH19_16710).
* Pantetheine 4'-phosphate <=> Dephospho-CoA. Dephospho-CoA + H2O <=> Pantetheine 4'-phosphate + AMP (R03036, EC 3.6.1.9). Catalysed by nucleoside triphosphate diphosphatase: mazG (LXH19_05020).
* Butanoyl-CoA <=> Acetoacetyl-CoA. Butanoyl-CoA + Acetoacetate <=> Butanoic acid + Acetoacetyl-CoA (R01365, EC 2.8.3.9). Catalysed by acetate CoA/acetoacetate CoA-transferase alpha subunit: atoD (LXH19_07970); acetate CoA/acetoacetate CoA-transferase beta subunit: atoA (LXH19_07965).
* Acetoacetyl-CoA <=> Acetoacetate. Acetoacetyl-CoA + Acetate <=> Acetoacetate + Acetyl-CoA (R01359, EC 2.8.3.8). Catalysed by acetate CoA/acetoacetate CoA-transferase alpha subunit: atoD; acetate CoA/acetoacetate CoA-transferase beta subunit: atoA.
* Acetoacetyl-CoA <=> (S)-3-Hydroxybutanoyl-CoA. (S)-3-Hydroxybutanoyl-CoA + NADP+ <=> Acetoacetyl-CoA + NADPH + H+ (R01976, EC 1.1.1.157). Catalysed by 3-hydroxybutyryl-CoA dehydrogenase: paaC.
* (S)-3-Hydroxybutanoyl-CoA <=> (R)-3-Hydroxybutanoyl-CoA (R03276, EC 5.1.2.3). Catalysed by 3-hydroxyacyl-CoA dehydrogenase / enoyl-CoA hydratase / 3-hydroxybutyryl-CoA epimerase: fadJ; 3-hydroxyacyl-CoA dehydrogenase / enoyl-CoA hydratase / 3-hydroxybutyryl-CoA epimerase / enoyl-CoA isomerase: fadB.
* 3-Oxopropanoate <=> beta-Alanine. beta-Alanine + 2-Oxoglutarate <=> 3-Oxopropanoate + L-Glutamate (R00908, EC 2.6.1.19). Catalysed by 4-aminobutyrate aminotransferase: puuE; 4-aminobutyrate aminotransferase / (S)-3-amino-2-methylpropionate transaminase / 5-aminovalerate transaminase: gabT.
* Propanoyl-CoA <=> Propanoyl phosphate. Propanoyl-CoA + Orthophosphate <=> Propanoyl phosphate + CoA (R00921, EC 2.3.1.8). Catalysed by phosphate acetyltransferase: pta.
* Propanoyl-CoA <=> (S)-Methylmalonyl-CoA. (S)-Methylmalonyl-CoA <=> Propanoyl-CoA + CO2 (R00923, EC 4.1.1.-). Catalysed by methylmalonyl-CoA decarboxylase: scpB (LXH19_04240).
* Propanoyl-CoA <=> 2-Methylacetoacetyl-CoA. Propanoyl-CoA + Acetyl-CoA <=> CoA + 2-Methylacetoacetyl-CoA (R00927, EC 2.3.1.16). Catalysed by acetyl-CoA acyltransferase: fadI, fadA.
* Propanoyl-CoA <=> Succinyl-CoA. Propanoyl-CoA + Succinate <=> Succinyl-CoA + Propanoate (R11773, EC 2.8.3.27). Catalysed by propionyl-CoA:succinyl-CoA transferase: scpC (LXH19_04235).
* Fumarate <=> L-Aspartate. L-Aspartate <=> Fumarate + Ammonia (R00490, EC 4.3.1.1). Catalysed by aspartate ammonia-lyase: aspA (LXH19_20110).
* L-Glutamate <=> L-Glutamine. L-Glutamine + H2O <=> L-Glutamate + Ammonia (R00256, EC 3.5.1.2, 6.3.5.5). Catalysed by glutaminase: glsB (LXH19_11200), glsA (LXH19_16305); carbamoyl-phosphate synthase large subunit: carB; carbamoyl-phosphate synthase small subunit: carA.
* 2-Oxoglutaramate <=> 2-Oxoglutarate. 2-Oxoglutaramate + H2O <=> 2-Oxoglutarate + Ammonia (R00269, EC 3.5.1.3). Catalysed by omega-amidase: yafV (LXH19_17550).
* L-Glutamate <=> D-Glutamate (R00260, EC 5.1.1.3). Catalysed by glutamate racemase: murI (LXH19_21010).
* 2-Oxoglutarate <=> L-Glutamate. 2 L-Glutamate + NADP+ <=> L-Glutamine + 2-Oxoglutarate + NADPH + H+ (R00114, EC 1.4.1.13). Catalysed by glutamate synthase (NADPH) large chain: gltB; glutamate synthase (NADPH) small chain: gltD.
* L-Glutamate <=> (S)-1-Pyrroline-5-carboxylate. (S)-1-Pyrroline-5-carboxylate + NAD+ + 2 H2O <=> L-Glutamate + NADH + H+ (R00707, EC 1.2.1.88). Catalysed by RHH-type transcriptional regulator, proline utilization regulon repressor / proline dehydrogenase / delta 1-pyrroline-5-carboxylate dehydrogenase: putA.
* Glyoxylate <=> 2-Hydroxy-3-oxopropanoate. 2 Glyoxylate <=> 2-Hydroxy-3-oxopropanoate + CO2 (R00013, EC 4.1.1.47). Catalysed by tartronate-semialdehyde synthase: gcl (LXH19_16170).
* 2-Hydroxy-3-oxopropanoate <=> 2-Dehydro-3-deoxy-D-glucarate. 2-Hydroxy-3-oxopropanoate + Pyruvate <=> 2-Dehydro-3-deoxy-D-glucarate (R03277, EC 4.1.2.20). Catalysed by 2-dehydro-3-deoxyglucarate aldolase: garL (LXH19_03075).
* Glyoxylate <=> Glycolate. Glycolate + NADP+ <=> Glyoxylate + NADPH + H+ (R00465, EC 1.1.1.79). Catalysed by glyoxylate/hydroxypyruvate/2-ketogluconate reductase: ghrB; glyoxylate/hydroxypyruvate reductase: ghrA.
* (4R)-4-Hydroxy-2-oxoglutarate <=> L-erythro-4-Hydroxyglutamate. L-erythro-4-Hydroxyglutamate + 2-Oxoglutarate <=> (4R)-4-Hydroxy-2-oxoglutarate + L-Glutamate (R05052, EC 2.6.1.1). Catalysed by aspartate aminotransferase: aspC.
* L-erythro-4-Hydroxyglutamate <=> L-1-Pyrroline-3-hydroxy-5-carboxylate. L-1-Pyrroline-3-hydroxy-5-carboxylate + NAD+ + 2 H2O <=> L-erythro-4-Hydroxyglutamate + NADH + H+ (R04444, EC 1.2.1.88). Catalysed by RHH-type transcriptional regulator, proline utilization regulon repressor / proline dehydrogenase / delta 1-pyrroline-5-carboxylate dehydrogenase: putA.
* L-erythro-4-Hydroxyglutamate <=> L-1-Pyrroline-3-hydroxy-5-carboxylate. L-1-Pyrroline-3-hydroxy-5-carboxylate + NADP+ + 2 H2O <=> L-erythro-4-Hydroxyglutamate + NADPH + H+ (R04445, EC 1.2.1.88). Catalysed by RHH-type transcriptional regulator, proline utilization regulon repressor / proline dehydrogenase / delta 1-pyrroline-5-carboxylate dehydrogenase: putA.
* L-erythro-4-Hydroxyglutamate <=> L-4-Hydroxyglutamate semialdehyde. L-erythro-4-Hydroxyglutamate + NADH + H+ <=> L-4-Hydroxyglutamate semialdehyde + NAD+ + H2O (R05051, EC 1.2.1.88). Catalysed by RHH-type transcriptional regulator, proline utilization regulon repressor / proline dehydrogenase / delta 1-pyrroline-5-carboxylate dehydrogenase: putA.
* Glyoxylate <=> Glycolate. Glycolate + Acceptor <=> Glyoxylate + Reduced acceptor (R00476, EC 1.1.99.14). Catalysed by glycolate dehydrogenase FAD-linked subunit: glcD; glycolate dehydrogenase FAD-binding subunit: glcE; glycolate dehydrogenase iron-sulfur subunit: glcF.
* Glycolaldehyde <=> Glycolate. Glycolaldehyde + NAD+ + H2O <=> Glycolate + NADH + H+ (R01333, EC 1.2.1.21). Catalysed by lactaldehyde dehydrogenase / glycolaldehyde dehydrogenase: aldA (LXH19_11795).
* Pyridoxine <=> Pyridoxine phosphate. ATP + Pyridoxine <=> ADP + Pyridoxine phosphate (R01909, EC 2.7.1.35). Catalysed by pyridoxine kinase: pdxK (LXH19_06975), pdxY (LXH19_10795).
* Hydroxypyruvate <=> 2-Hydroxy-3-oxopropanoate (R01394, EC 5.3.1.22). Catalysed by hydroxypyruvate isomerase: hyi (LXH19_16165).
* Glycine <=> L-2-Amino-3-oxobutanoic acid. Acetyl-CoA + Glycine <=> CoA + L-2-Amino-3-oxobutanoic acid (R00371, EC 2.3.1.29). Catalysed by glycine C-acetyltransferase: kbl (LXH19_00490).
* Glycine <=> L-Threonine. L-Threonine <=> Glycine + Acetaldehyde (R00751, EC 4.1.2.48). Catalysed by threonine aldolase: ltaE (LXH19_14270).
* L-Threonine <=> L-2-Amino-3-oxobutanoic acid. L-Threonine + NAD+ <=> L-2-Amino-3-oxobutanoic acid + NADH + H+ (R01465, EC 1.1.1.103). Catalysed by threonine 3-dehydrogenase: tdh (LXH19_00495).
* Ammonia <=> Hydroxylamine. Ammonia + NAD+ + H2O <=> Hydroxylamine + NADH + H+ (R00143, EC 1.7.99.1). Catalysed by hydroxylamine reductase: hcp (LXH19_14255).
* Ammonia <=> Carbamoyl phosphate. ATP + Ammonia + HCO3- <=> ADP + Carbamoyl phosphate + H2O (R00150, EC 2.7.2.2). Catalysed by carbamate kinase: LXH19_17110.
* Pyruvate <=> (S)-Lactate. (S)-Lactate + 2 Ferricytochrome c <=> Pyruvate + 2 Ferrocytochrome c + 2 H+ (R00196, EC 1.1.2.3). Catalysed by L-lactate dehydrogenase (cytochrome): lldD (LXH19_00550).
* Acetate <=> Acetyl adenylate. ATP + Acetate <=> Diphosphate + Acetyl adenylate (R00316, EC 6.2.1.1). Catalysed by acetyl-CoA synthetase: acs.
* Acetyl adenylate <=> Acetyl-CoA. Acetyl adenylate + CoA <=> AMP + Acetyl-CoA (R00236, EC 6.2.1.1). Catalysed by acetyl-CoA synthetase: acs.
* Acetaldehyde <=> Acetate. Acetaldehyde + NADP+ + H2O <=> Acetate + NADPH + H+ (R00711, EC 1.2.1.-). Catalysed by aldehyde dehydrogenase: aldB (LXH19_00685).
* Methylphosphonate <=> alpha-D-Ribose 1-methylphosphonate 5-triphosphate. ATP + Methylphosphonate <=> alpha-D-Ribose 1-methylphosphonate 5-triphosphate + Adenine (R10185, EC 2.7.8.37). Catalysed by alpha-D-ribose 1-methylphosphonate 5-triphosphate synthase subunit PhnL: phnL (LXH19_20360); alpha-D-ribose 1-methylphosphonate 5-triphosphate synthase subunit PhnH: phnH (LXH19_20340); alpha-D-ribose 1-methylphosphonate 5-triphosphate synthase subunit PhnG: phnG (LXH19_20335).
* alpha-D-Ribose 1-methylphosphonate 5-triphosphate <=> alpha-D-Ribose 1-methylphosphonate 5-phosphate. alpha-D-Ribose 1-methylphosphonate 5-triphosphate + H2O <=> alpha-D-Ribose 1-methylphosphonate 5-phosphate + Diphosphate (R10186, EC 3.6.1.63). Catalysed by alpha-D-ribose 1-methylphosphonate 5-triphosphate diphosphatase: phnM (LXH19_20365).
* alpha-D-Ribose 1,2-cyclic phosphate 5-phosphate <=> D-Ribose 1,5-bisphosphate. alpha-D-Ribose 1,2-cyclic phosphate 5-phosphate + H2O <=> D-Ribose 1,5-bisphosphate (R10205, EC 3.1.4.55). Catalysed by phosphoribosyl 1,2-cyclic phosphate phosphodiesterase: phnP (LXH19_20380).
* D-Ribose 1,5-bisphosphate <=> 5-Phospho-alpha-D-ribose 1-diphosphate. D-Ribose 1,5-bisphosphate + ATP <=> 5-Phospho-alpha-D-ribose 1-diphosphate + ADP (R06836, EC 2.7.4.23). Catalysed by ribose 1,5-bisphosphokinase: phnN (LXH19_20370).
* (R)-Lactate <=> Methylglyoxal. (R)-Lactate <=> Methylglyoxal + H2O (R09796, EC 4.2.1.130). Catalysed by D-lactate dehydratase / protein deglycase: hchA (LXH19_09140).
* Methylglyoxal <=> Pyruvate. Methylglyoxal + NAD+ + H2O <=> Pyruvate + NADH + H+ (R00203, EC 1.2.1.22). Catalysed by lactaldehyde dehydrogenase / glycolaldehyde dehydrogenase: aldA.
* Acetyl phosphate <=> Acetate. Acetyl phosphate + H2O <=> Acetate + Orthophosphate (R00317, EC 3.6.1.7). Catalysed by acylphosphatase: yccX (LXH19_13770).
* Pyruvate <=> Acetyl-CoA. Acetyl-CoA + Formate <=> CoA + Pyruvate (R00212, EC 2.3.1.54). Catalysed by formate C-acetyltransferase: tdcE (LXH19_03130), pflB (LXH19_14100).
* Pyruvate <=> (R)-Lactate. (R)-Lactate + NAD+ <=> Pyruvate + NADH + H+ (R00704, EC 1.1.1.28). Catalysed by D-lactate dehydrogenase (quinone): dld (LXH19_08400); D-lactate dehydrogenase: ldhA (LXH19_11945).
* Pyruvate <=> L-Cysteine. L-Cysteine + H2O <=> Hydrogen sulfide + Pyruvate + Ammonia (R00782, EC 4.4.1.13). Catalysed by cysteine-S-conjugate beta-lyase: metC; cysteine-S-conjugate beta-lyase: malY.
* L-Cystine <=> Thiocysteine. L-Cystine + H2O <=> Pyruvate + Ammonia + Thiocysteine (R02408, EC 4.4.1.13). Catalysed by cysteine-S-conjugate beta-lyase: metC; cysteine-S-conjugate beta-lyase: malY.
* L-Cysteate <=> 3-Sulfopyruvate. L-Cysteate + 2-Oxoglutarate <=> 3-Sulfopyruvate + L-Glutamate (R02433, EC 2.6.1.1). Catalysed by aspartate aminotransferase: aspC.
* D-Alanine <=> D-Alanyl-D-alanine. ATP + 2 D-Alanine <=> ADP + Orthophosphate + D-Alanyl-D-alanine (R01150, EC 6.3.2.4). Catalysed by D-alanine-D-alanine ligase: ddlA (LXH19_16835), ddlB (LXH19_18315).
* Pyruvate <=> Mercaptopyruvate. Mercaptopyruvate + Thioredoxin <=> Hydrogen sulfide + Pyruvate + Thioredoxin disulfide (R03105, EC 2.8.1.2). Catalysed by thiosulfate/3-mercaptopyruvate sulfurtransferase: sseA (LXH19_06210).
* L-Cysteine <=> D-Cysteine (R00903, EC 5.1.1.10). Catalysed by amino-acid racemase: ygeA.
* D-Cysteine <=> Pyruvate. D-Cysteine + H2O <=> Hydrogen sulfide + Ammonia + Pyruvate (R01874, EC 4.4.1.15). Catalysed by D-cysteine desulfhydrase: dcyD (LXH19_09350).
* Pyruvate <=> Acetate. Pyruvate + Ubiquinone + H2O <=> Acetate + Ubiquinol + CO2 (R03145, EC 1.2.5.1). Catalysed by pyruvate dehydrogenase (quinone): poxB (LXH19_14265).
* 3-Sulfinylpyruvate <=> 3-Sulfino-L-alanine. 3-Sulfino-L-alanine + 2-Oxoglutarate <=> 3-Sulfinylpyruvate + L-Glutamate (R02619, EC 2.6.1.1). Catalysed by aspartate aminotransferase: aspC.
* L-Cysteine + [Enzyme]-cysteine <=> [Enzyme]-S-sulfanylcysteine. [Enzyme]-cysteine + L-Cysteine <=> [Enzyme]-S-sulfanylcysteine + L-Alanine (R07460, EC 2.8.1.7). Catalysed by cysteine desulfurase: iscS (LXH19_06160).
* Pyruvate <=> (R)-Lactate. (R)-Lactate + Quinone <=> Pyruvate + Hydroquinone (R11591, EC 1.1.5.12). Catalysed by D-lactate dehydrogenase (quinone): dld.
* Mercaptopyruvate <=> L-Cysteine. L-Cysteine + 2-Oxoglutarate <=> Mercaptopyruvate + Glutamate (R00896, EC 2.6.1.1). Catalysed by aspartate aminotransferase: aspC.
* Methylglyoxal <=> Hydroxyacetone. Methylglyoxal + NADPH + H+ <=> Hydroxyacetone + NADP+ (R02528, EC 1.1.1.-). Catalysed by NADP-dependent alcohol dehydrogenase: yqhD (LXH19_03635).
* Methylglyoxal <=> Hydroxyacetone. Methylglyoxal + NADH + H+ <=> Hydroxyacetone + NAD+ (R10718, EC 1.1.1.-). Catalysed by methylglyoxal reductase: ydjG (LXH19_10110).
* Phosphoenolpyruvate <=> Pyruvate. Nucleoside triphosphate + Pyruvate <=> NDP + Phosphoenolpyruvate (R02320, EC 2.7.1.40). Catalysed by pyruvate kinase: pyk, pykF.
* Oxaloacetate <=> L-Aspartate. L-Aspartate + H2O + Oxygen <=> Oxaloacetate + Ammonia + Hydrogen peroxide (R00357, EC 1.4.3.16). Catalysed by L-aspartate oxidase: nadB.
* 2-Oxoglutarate <=> Succinyl-CoA. 2-Oxoglutarate + CoA + NAD+ <=> Succinyl-CoA + CO2 + NADH + H+ (R08549, EC 1.2.1.105). Catalysed by 2-oxoglutarate dehydrogenase E1 component: sucA; dihydrolipoyl dehydrogenase: lpdA; 2-oxoglutarate dehydrogenase E2 component (dihydrolipoamide succinyltransferase): odhB.
* D-Glutamate <=> D-Glutamine. D-Glutamine + H2O <=> D-Glutamate + Ammonia (R01579, EC 3.5.1.2). Catalysed by glutaminase: glsB, glsA.
* L-Glutamine <=> D-Glutamine (R00579, EC 5.1.1.10). Catalysed by amino-acid racemase: ygeA.
* Succinate semialdehyde <=> 2,4-Dihydroxyhept-2-enedioate. Succinate semialdehyde + Pyruvate <=> 2,4-Dihydroxyhept-2-enedioate (R01647, EC 4.1.2.52). Catalysed by 4-hydroxy-2-oxoheptanedioate aldolase: hpaI (LXH19_19130).
* 4-Hydroxybutanoic acid <=> Succinate semialdehyde. 4-Hydroxybutanoic acid + NAD+ <=> Succinate semialdehyde + NADH + H+ (R01644, EC 1.1.1.61). Catalysed by 4-hydroxybutyrate dehydrogenase / sulfolactaldehyde 3-reductase: yihU.
* 2-Methylprop-2-enoyl-CoA <=> (S)-3-Hydroxyisobutyryl-CoA. 2-Methylprop-2-enoyl-CoA + H2O <=> (S)-3-Hydroxyisobutyryl-CoA (R04224, EC 4.2.1.17). Catalysed by 3-hydroxyacyl-CoA dehydrogenase / enoyl-CoA hydratase / 3-hydroxybutyryl-CoA epimerase: fadJ; 3-hydroxyacyl-CoA dehydrogenase / enoyl-CoA hydratase / 3-hydroxybutyryl-CoA epimerase / enoyl-CoA isomerase: fadB.
* (S)-Methylmalonate semialdehyde <=> L-3-Aminoisobutanoate. L-3-Aminoisobutanoate + 2-Oxoglutarate <=> (S)-Methylmalonate semialdehyde + L-Glutamate (R04188, EC 2.6.1.22). Catalysed by 4-aminobutyrate aminotransferase / (S)-3-amino-2-methylpropionate transaminase / 5-aminovalerate transaminase: gabT.
* (9Z,12Z,15Z)-Octadecatrienoic acid <=> Phosphatidylcholine. Phosphatidylcholine + H2O <=> 1-Acyl-sn-glycero-3-phosphocholine + (9Z,12Z,15Z)-Octadecatrienoic acid (R07859, EC 3.1.1.4). Catalysed by phospholipase A1/A2: pldA (LXH19_21770).
* (9Z,12Z,15Z)-Octadecatrienoic acid <=> Phosphatidylcholine. Phosphatidylcholine + H2O <=> 2-Acyl-sn-glycero-3-phosphocholine + (9Z,12Z,15Z)-Octadecatrienoic acid (R07860, EC 3.1.1.32). Catalysed by phospholipase A1/A2: pldA.
* D-Phenylalanine <=> Phenylpyruvate. D-Phenylalanine + H2O + Quinone <=> Phenylpyruvate + Ammonia + Hydroquinone (R01374, EC 1.4.5.1). Catalysed by D-amino-acid dehydrogenase: dadA (LXH19_12835).
* Phenylacetic acid <=> Phenylacetaldehyde. Phenylacetaldehyde + NAD+ + H2O <=> Phenylacetic acid + NADH + H+ (R02536, EC 1.2.1.39). Catalysed by phenylacetaldehyde dehydrogenase: feaB (LXH19_11920).
* L-Phenylalanine <=> N-Acetyl-L-phenylalanine. Acetyl-CoA + L-Phenylalanine <=> CoA + N-Acetyl-L-phenylalanine (R00693, EC 2.3.1.53). Catalysed by L-phenylalanine/L-methionine N-acetyltransferase: yhhY (LXH19_01570).
* L-Phenylalanine <=> 2-Phenylacetamide. L-Phenylalanine + Oxygen <=> 2-Phenylacetamide + CO2 (R00698, EC 1.11.1.21). Catalysed by catalase-peroxidase: katG (LXH19_21140).
* 4-Hydroxyphenylacetaldehyde <=> 4-Hydroxyphenylacetate. 4-Hydroxyphenylacetaldehyde + NAD+ + H2O <=> 4-Hydroxyphenylacetate + NADH + H+ (R02695, EC 1.2.1.39). Catalysed by phenylacetaldehyde dehydrogenase: feaB.
* 4-Hydroxyphenylacetate <=> 3,4-Dihydroxyphenylacetate. 4-Hydroxyphenylacetate + Oxygen + NADH + H+ <=> 3,4-Dihydroxyphenylacetate + NAD+ + H2O (R02698, EC 1.14.14.9). Catalysed by 4-hydroxyphenylacetate 3-monooxygenase: hpaB (LXH19_19145).
* Mandelonitrile <=> Prunasin. Prunasin + H2O <=> Mandelonitrile + D-Glucose (R02558, EC 3.2.1.21). Catalysed by beta-glucosidase: bglX (LXH19_08405).
* Prunasin <=> Amygdalin. Prunasin + D-Glucose <=> Amygdalin + H2O (R02985, EC 3.2.1.21). Catalysed by beta-glucosidase: bglX.
* Quercetin <=> Isoquercitrin. Isoquercitrin + H2O <=> Quercetin + beta-D-Glucose (R13065, EC 3.2.1.21). Catalysed by beta-glucosidase: bglX.
* 4-Coumaryl alcohol <=> p-Hydroxyphenyl lignin (R04007, EC 1.11.1.21). Catalysed by catalase-peroxidase: katG.
* Coniferyl alcohol <=> Guaiacyl lignin (R02596, EC 1.11.1.21). Catalysed by catalase-peroxidase: katG.
* Sinapyl alcohol <=> Syringyl lignin (R03919, EC 1.11.1.21). Catalysed by catalase-peroxidase: katG.
* Itaconate <=> Itaconyl-CoA. ATP + Itaconate + CoA <=> ADP + Orthophosphate + Itaconyl-CoA (R02404, EC 6.2.1.5). Catalysed by succinyl-CoA synthetase alpha subunit: sucD; succinyl-CoA synthetase beta subunit: sucC.
* Glycerone phosphate <=> Methylglyoxal. Glycerone phosphate <=> Methylglyoxal + Orthophosphate (R01016, EC 4.2.3.3). Catalysed by methylglyoxal synthase: mgsA (LXH19_13795).
* D-Ribulose 5-phosphate <=> D-Ribulose. ATP + D-Ribulose <=> ADP + D-Ribulose 5-phosphate (R01526, EC 2.7.1.16). Catalysed by L-ribulokinase: araB (LXH19_18470).
* GTP <=> GMP. GTP + H2O <=> GMP + Diphosphate (R00426, EC 3.6.1.9). Catalysed by nucleoside triphosphate diphosphatase: mazG.
* GTP <=> Guanosine 3'-diphosphate 5'-triphosphate. ATP + GTP <=> AMP + Guanosine 3'-diphosphate 5'-triphosphate (R00429, EC 2.7.6.5). Catalysed by GTP pyrophosphokinase: relA (LXH19_05005); GTP diphosphokinase / guanosine-3',5'-bis(diphosphate) 3'-diphosphatase: spoT (LXH19_00340).
* Guanosine 3'-diphosphate 5'-triphosphate <=> Guanosine 3',5'-bis(diphosphate). Guanosine 3'-diphosphate 5'-triphosphate + H2O <=> Guanosine 3',5'-bis(diphosphate) + Orthophosphate (R03409, EC 3.6.1.11, 3.6.1.40). Catalysed by exopolyphosphatase / guanosine-5'-triphosphate,3'-diphosphate pyrophosphatase: ppx (LXH19_06595), gppA (LXH19_21995).
* Guanosine 3',5'-bis(diphosphate) <=> GDP. Guanosine 3',5'-bis(diphosphate) + H2O <=> GDP + Diphosphate (R00336, EC 3.1.7.2). Catalysed by GTP diphosphokinase / guanosine-3',5'-bis(diphosphate) 3'-diphosphatase: spoT.
* GDP <=> GTP. GTP + Pyruvate <=> GDP + Phosphoenolpyruvate (R00430, EC 2.7.1.40). Catalysed by pyruvate kinase: pyk, pykF.
* GTP <=> 3',5'-Cyclic GMP. GTP <=> 3',5'-Cyclic GMP + Diphosphate (R00434, EC 4.6.1.1). Catalysed by adenylate cyclase, class 1: cyaA (LXH19_21855).
* GMP <=> Guanosine. ATP + Guanosine <=> ADP + GMP (R01228, EC 2.7.1.73). Catalysed by inosine kinase: gsk (LXH19_16340).
